2702.462 (emmamglass/bacterialvaginosis_interactions): Alanine, aspartate and glutamate metabolism
Organism: Gardnerella vaginalis
11 reactions and 14 genes.
The model file names no subsystems; reactions are grouped by the subsystem or pathway that their identifiers have in BiGG, VMH, KEGG or MetaCyc, so a group may be only a fragment of its pathway.
The model names genes by KEGG entries, such as gva:HMPREF0424_0465. These are probably homologs, not this organism's own genes.

1. Aspartate Racemase, EC 5.1.1.13
   L-Aspartate <-> D-Aspartate  (cytosol)
   Genes: gva:HMPREF0424_0465

2. ARGSS, EC 6.3.4.5
   Citrulline + ATP + L-Aspartate -> PPi + AMP + 2 H+ + L-Argininosuccinate  (cytosol)
   Genes: gvh:HMPREF9231_0963

3. 2-(Nomega-L-arginino)succinate arginine-lyase (fumarate-forming), EC 4.3.2.1
   L-Argininosuccinate <-> L-Arginine + Fumarate  (cytosol)
   Genes: gva:HMPREF0424_0675

4. GLUN, EC 3.5.1.2, 3.5.1.38, 6.3.5.4
   H2O + L-Glutamine -> NH3 + L-Glutamate  (cytosol)
   Genes: gva:HMPREF0424_0918 or haxi:HAALTHF_04080n or gva:HMPREF0424_0917

5. Glutamate-Ammonia Ligase, EC 6.3.1.2
   ATP + NH3 + L-Glutamate -> ADP + Phosphate + L-Glutamine + H+  (cytosol)
   Genes: gva:HMPREF0424_1112 or gva:HMPREF0424_1140

6. Glucosamine--Fructose-6-Phosphate Aminotransferase (Isomerizing), EC 2.6.1.16
   L-Glutamine + D-fructose-6-phosphate <-> D-Glucosamine phosphate + L-Glutamate  (cytosol)
   Genes: gva:HMPREF0424_1065

7. ALT, EC 2.6.1.2
   2-Oxoglutarate + L-Alanine <-> Pyruvate + L-Glutamate  (cytosol)
   Genes: gva:HMPREF0424_0819 or gva:HMPREF0424_1311

8. 2-oxoglutarate-glutamate aminotransferase, EC 2.6.1.1
   2-Oxoglutarate + L-Aspartate <-> L-Glutamate + Oxaloacetate  (cytosol)
   Genes: gva:HMPREF0424_1220

9. GOGAT, EC 1.4.1.13
   NADP + 2 L-Glutamate <-> NADPH + 2-Oxoglutarate + L-Glutamine + H+  (cytosol)
   Genes: mcg:GL4_3123

10. Glutamate Dehydrogenase 2, EC 1.4.1.3, 1.4.1.4
   H2O + NADP + L-Glutamate <-> NADPH + NH3 + 2-Oxoglutarate + H+  (cytosol)
   Genes: mcg:GL4_3123

11. AS, EC 6.3.5.4
   H2O + ATP + L-Aspartate + L-Glutamine -> L-Asparagine + PPi + AMP + L-Glutamate + 2 H+  (cytosol)
   Genes: gva:HMPREF0424_0474